A KEGG organism pathway
Organism: Streptomyces tubbatahanensis (Prokaryotes > Bacteria > Actinomycetota > Streptomyces) (part 2 of 2)
Derived from the reference map by orthology, which does not show that the pathway is active here.

Reaction sequence 14 (genes listed for only part of it)
5) 2-[(2R,5Z)-2-Carboxy-4-methylthiazol-5(2H)-ylidene]ethyl phosphate => 2-(2-Carboxy-4-methylthiazol-5-yl)ethyl phosphate. Reaction R09977. No gene is listed for this step.
6) New starting compound: Aminoimidazole ribotide => 4-Amino-2-methyl-5-(phosphooxymethyl)pyrimidine. Aminoimidazole ribotide + S-Adenosyl-L-methionine <=> 4-Amino-2-methyl-5-(phosphooxymethyl)pyrimidine + 5'-Deoxyadenosine + L-Methionine + Formate + CO (R03472, EC 4.1.99.17). Catalysed by phosphomethylpyrimidine synthase: thiC (MMF93_16415).
7) 4-Amino-2-methyl-5-(phosphooxymethyl)pyrimidine => 4-Amino-5-hydroxymethyl-2-methylpyrimidine diphosphate. ATP + 4-Amino-2-methyl-5-(phosphooxymethyl)pyrimidine <=> ADP + 4-Amino-5-hydroxymethyl-2-methylpyrimidine diphosphate (R04509, EC 2.7.4.7). Catalysed by hydroxymethylpyrimidine/phosphomethylpyrimidine kinase: thiD (MMF93_24295).
8) 4-Amino-5-hydroxymethyl-2-methylpyrimidine diphosphate + 2-(2-Carboxy-4-methylthiazol-5-yl)ethyl phosphate => Thiamin monophosphate. 4-Amino-5-hydroxymethyl-2-methylpyrimidine diphosphate + 2-(2-Carboxy-4-methylthiazol-5-yl)ethyl phosphate <=> Thiamin monophosphate + Diphosphate + CO2 (R10712, EC 2.5.1.3). Catalysed by thiamine-phosphate pyrophosphorylase: thiE (MMF93_08635).
9) Thiamin monophosphate => Thiamin diphosphate. ATP + Thiamin monophosphate <=> ADP + Thiamin diphosphate (R00617, EC 2.7.4.16). Catalysed by thiamine-monophosphate kinase: MMF93_24290.

Reaction sequence 15
1) L-Glutamine => Carbamoyl phosphate. 2 ATP + L-Glutamine + HCO3- + H2O <=> 2 ADP + Orthophosphate + L-Glutamate + Carbamoyl phosphate (R00575, EC 6.3.5.5). Catalysed by carbamoyl-phosphate synthase large subunit: carB (MMF93_05075); carbamoyl-phosphate synthase small subunit: carA (MMF93_05080).
2) Carbamoyl phosphate => N-Carbamoyl-L-aspartate. Carbamoyl phosphate + L-Aspartate <=> Orthophosphate + N-Carbamoyl-L-aspartate (R01397, EC 2.1.3.2). Catalysed by aspartate carbamoyltransferase catalytic subunit: MMF93_05095.
3) N-Carbamoyl-L-aspartate => (S)-Dihydroorotate. (S)-Dihydroorotate + H2O <=> N-Carbamoyl-L-aspartate (R01993, EC 3.5.2.3). Catalysed by dihydroorotase: MMF93_05090, MMF93_32140.
4) (S)-Dihydroorotate => Orotate. (S)-Dihydroorotate + Quinone <=> Orotate + Hydroquinone (R01868, EC 1.3.5.2). Catalysed by dihydroorotate dehydrogenase: MMF93_05070.
5) Orotate + 5-Phospho-alpha-D-ribose 1-diphosphate => Orotidine 5'-phosphate. Orotidine 5'-phosphate + Diphosphate <=> Orotate + 5-Phospho-alpha-D-ribose 1-diphosphate (R01870, EC 2.4.2.10). Catalysed by orotate phosphoribosyltransferase: pyrE (MMF93_17435).
6) Orotidine 5'-phosphate => UMP. Orotidine 5'-phosphate <=> UMP + CO2 (R00965, EC 4.1.1.23). Catalysed by orotidine-5'-phosphate decarboxylase: pyrF (MMF93_05065).

Reaction sequence 16 (genes listed for only part of it)
1) L-Tryptophan => L-Formylkynurenine. L-Tryptophan + Oxygen <=> L-Formylkynurenine (R00678, EC 1.13.11.11). Catalysed by tryptophan 2,3-dioxygenase: MMF93_00100, MMF93_17460.
2) L-Formylkynurenine => L-Kynurenine. Reaction R01959. No gene is listed for this step.
3) L-Kynurenine => 3-Hydroxy-L-kynurenine. Reaction R01960. No gene is listed for this step.
4) 3-Hydroxy-L-kynurenine => 3-Hydroxyanthranilate. 3-Hydroxy-L-kynurenine + H2O <=> 3-Hydroxyanthranilate + L-Alanine (R02668, EC 3.7.1.3). Catalysed by kynureninase: kynU (MMF93_17465).
5) 3-Hydroxyanthranilate => 2-Amino-3-carboxymuconate semialdehyde. Reaction R02665. No gene is listed for this step.
6) 2-Amino-3-carboxymuconate semialdehyde => Quinolinate. Quinolinate + H2O <=> 2-Amino-3-carboxymuconate semialdehyde (R04293). Non-enzymatic.
7) Quinolinate => Nicotinate D-ribonucleotide. Reaction R03348 (nadC), as in step 3 of reaction sequence 4.
8) Nicotinate D-ribonucleotide => Deamino-NAD+. Reaction R03005 (nadD), as in step 4 of reaction sequence 4.
9) Deamino-NAD+ => NAD+. Reaction R00257 (MMF93_09440), as in step 5 of reaction sequence 4.

Reaction sequence 17 (genes listed for only part of it)
1) L-Valine <=> 3-Methyl-2-oxobutanoic acid. L-Valine + 2-Oxoglutarate <=> 3-Methyl-2-oxobutanoic acid + L-Glutamate (R01214, EC 2.6.1.42). Catalysed by branched-chain amino acid aminotransferase: MMF93_02745, MMF93_05370, MMF93_24100, MMF93_32185.
2) 3-Methyl-2-oxobutanoic acid => 2-Dehydropantoate. 5,10-Methylenetetrahydrofolate + 3-Methyl-2-oxobutanoic acid + H2O <=> Tetrahydrofolate + 2-Dehydropantoate (R01226, EC 2.1.2.11). Catalysed by 3-methyl-2-oxobutanoate hydroxymethyltransferase: panB (MMF93_09460).
3) 2-Dehydropantoate => (R)-Pantoate. Reaction R02472. No gene is listed for this step.
4) New starting compound: L-Aspartate => beta-Alanine. L-Aspartate <=> beta-Alanine + CO2 (R00489, EC 4.1.1.11). Catalysed by aspartate 1-decarboxylase: MMF93_19680.
5) (R)-Pantoate + beta-Alanine => Pantothenate. ATP + (R)-Pantoate + beta-Alanine <=> AMP + Diphosphate + Pantothenate (R02473, EC 6.3.2.1). Catalysed by pantoate--beta-alanine ligase: panC (MMF93_18625).

Reaction sequence 18 (genes listed for only part of it)
1) GTP => (8S)-3',8-Cyclo-7,8-dihydroguanosine 5'-triphosphate. GTP + S-Adenosyl-L-methionine + Reduced acceptor <=> (8S)-3',8-Cyclo-7,8-dihydroguanosine 5'-triphosphate + 5'-Deoxyadenosine + L-Methionine + Acceptor (R09394, EC 4.1.99.22). Catalysed by GTP 3',8-cyclase: moaA (MMF93_07145).
2) (8S)-3',8-Cyclo-7,8-dihydroguanosine 5'-triphosphate => Precursor Z. (8S)-3',8-Cyclo-7,8-dihydroguanosine 5'-triphosphate + H2O <=> Precursor Z + Diphosphate (R11372, EC 4.6.1.17). Catalysed by cyclic pyranopterin monophosphate synthase: moaC (MMF93_14075).
3) Precursor Z => Molybdopterin. Precursor Z + 2 Thiocarboxy-[sulfur-carrier protein] <=> Molybdopterin + 2 Sulfur-carrier protein (R09395, EC 2.8.1.12). Catalysed by molybdopterin synthase catalytic subunit: MMF93_22015.
4) Molybdopterin => Adenylated molybdopterin. Reaction R09726. No gene is listed for this step.
5) Adenylated molybdopterin => Molybdoenzyme molybdenum cofactor. Adenylated molybdopterin + Molybdate <=> Molybdoenzyme molybdenum cofactor + AMP + H2O (R09735, EC 2.10.1.1). Catalysed by molybdopterin molybdotransferase: MMF93_14080, MMF93_16960.

Reaction sequence 19 (genes listed for only part of it)
1) Tetrahydrofolate => 5,10-Methylenetetrahydrofolate. 5,10-Methylenetetrahydrofolate + Glycine + H2O <=> Tetrahydrofolate + L-Serine (R00945, EC 2.1.2.1). Catalysed by glycine hydroxymethyltransferase: MMF93_23740.
2) 5,10-Methylenetetrahydrofolate <=> 5,10-Methenyltetrahydrofolate. 5,10-Methylenetetrahydrofolate + NADP+ <=> 5,10-Methenyltetrahydrofolate + NADPH (R01220, EC 1.5.1.5). Catalysed by methylenetetrahydrofolate dehydrogenase (NADP+) / methenyltetrahydrofolate cyclohydrolase: MMF93_20335.
3) 5,10-Methenyltetrahydrofolate <=> 10-Formyltetrahydrofolate. 5,10-Methenyltetrahydrofolate + H2O <=> 10-Formyltetrahydrofolate + H+ (R01655, EC 3.5.4.9). Catalysed by methylenetetrahydrofolate dehydrogenase (NADP+) / methenyltetrahydrofolate cyclohydrolase: MMF93_20335.
4) 10-Formyltetrahydrofolate => Tetrahydrofolate. Reaction R00943. No gene is listed for this step.

Further reactions
* Cobalt-sirohydrochlorin => Cobalt-factor III. Cobalt-sirohydrochlorin + S-Adenosyl-L-methionine <=> Cobalt-factor III + S-Adenosyl-L-homocysteine (R05808, EC 2.1.1.151). Catalysed by precorrin-2 C20-methyltransferase / precorrin-3B C17-methyltransferase: cobJ.
* Cobalt-precorrin 4 => Cobalt-precorrin 5A. Cobalt-precorrin 4 + S-Adenosyl-L-methionine <=> Cobalt-precorrin 5A + S-Adenosyl-L-homocysteine (R05810, EC 2.1.1.271). Catalysed by precorrin-4/cobalt-precorrin-4 C11-methyltransferase: cobM.
* Cobalt-precorrin 5B => Cobalt-precorrin 6. Cobalt-precorrin 5B + S-Adenosyl-L-methionine <=> Cobalt-precorrin 6 + S-Adenosyl-L-homocysteine (R07773, EC 2.1.1.195). Catalysed by cobalt-precorrin-5B (C1)-methyltransferase: MMF93_17955.
* Cobalt-precorrin 6 => Cobalt-dihydro-precorrin 6. Cobalt-precorrin 6 + NADH + H+ <=> Cobalt-dihydro-precorrin 6 + NAD+ (R05812, EC 1.3.1.106). Catalysed by precorrin-6A/cobalt-precorrin-6A reductase: MMF93_17960.
* Cobalt-dihydro-precorrin 6 => Cobalt-precorrin 7. Cobalt-dihydro-precorrin 6 + S-Adenosyl-L-methionine <=> Cobalt-precorrin 7 + S-Adenosyl-L-homocysteine + CO2 (R07774, EC 2.1.1.196). Catalysed by precorrin-6B C5,15-methyltransferase / cobalt-precorrin-6B C5,C15-methyltransferase: cbiE.
* Cobalt-precorrin 7 => Cobalt-precorrin 8. Cobalt-precorrin 7 + S-Adenosyl-L-methionine <=> Cobalt-precorrin 8 + S-Adenosyl-L-homocysteine (R07775, EC 2.1.1.289). Catalysed by precorrin-6B C5,15-methyltransferase / cobalt-precorrin-6B C5,C15-methyltransferase: cbiE.
* Cobalt-precorrin 8 <=> Cobyrinate (R05814, EC 5.4.99.60). Catalysed by precorrin-8X/cobalt-precorrin-8 methylmutase: MMF93_17980.
* Cobyrinate => Cob(II)yrinate a,c diamide. Cobyrinate + 2 L-Glutamine + 2 ATP + 2 H2O <=> Cob(II)yrinate a,c diamide + 2 L-Glutamate + 2 ADP + 2 Orthophosphate (R05815, EC 6.3.5.11). Catalysed by cobyrinic acid a,c-diamide synthase: MMF93_07265.
* Malonyl-[acp] methyl ester => 3-Ketoglutaryl-[acp] methyl ester. Malonyl-[acp] methyl ester + Malonyl-[acyl-carrier protein] <=> 3-Ketoglutaryl-[acp] methyl ester + CO2 + Acyl-carrier protein (R10115, EC 2.3.1.179). Catalysed by 3-oxoacyl-[acyl-carrier-protein] synthase II: MMF93_10405, MMF93_23465, fabF (MMF93_28545).
* 3-Ketoglutaryl-[acp] methyl ester => 3-Hydroxyglutaryl-[acp] methyl ester. 3-Ketoglutaryl-[acp] methyl ester + NADPH + H+ <=> 3-Hydroxyglutaryl-[acp] methyl ester + NADP+ (R10116, EC 1.1.1.100). Catalysed by 3-oxoacyl-[acyl-carrier protein] reductase: MMF93_01335, fabG (MMF93_03870), fabG (MMF93_07115), MMF93_07175, MMF93_12890, MMF93_19100, MMF93_22510, MMF93_25020, MMF93_27275, MMF93_33125.
* Glutaryl-[acp] methyl ester => 3-Ketopimeloyl-[acp] methyl ester. Glutaryl-[acp] methyl ester + Malonyl-[acyl-carrier protein] <=> 3-Ketopimeloyl-[acp] methyl ester + CO2 + Acyl-carrier protein (R10119, EC 2.3.1.179). Catalysed by 3-oxoacyl-[acyl-carrier-protein] synthase II: MMF93_10405, MMF93_23465, fabF.
* 3-Ketopimeloyl-[acp] methyl ester => 3-Hydroxypimeloyl-[acp] methyl ester. 3-Ketopimeloyl-[acp] methyl ester + NADPH + H+ <=> 3-Hydroxypimeloyl-[acp] methyl ester + NADP+ (R10120, EC 1.1.1.100). Catalysed by 3-oxoacyl-[acyl-carrier protein] reductase: MMF93_01335, fabG, MMF93_07175, MMF93_12890, MMF93_19100, MMF93_22510, MMF93_25020, MMF93_27275, MMF93_33125.
* Demethylmenaquinol => Menaquinol. Demethylmenaquinol + S-Adenosyl-L-methionine <=> Menaquinol + S-Adenosyl-L-homocysteine (R09736, EC 2.1.1.163). Catalysed by demethylmenaquinone methyltransferase / 2-methoxy-6-polyprenyl-1,4-benzoquinol methylase: MMF93_19265, MMF93_31545.
* 4-Hydroxybenzoate + all-trans-Polyprenyl diphosphate => 4-Hydroxy-3-polyprenylbenzoate. all-trans-Polyprenyl diphosphate + 4-Hydroxybenzoate <=> 4-Hydroxy-3-polyprenylbenzoate + Diphosphate (R05000, EC 2.5.1.39). Catalysed by 4-hydroxybenzoate polyprenyltransferase: MMF93_18995.
* 4-Hydroxy-3-polyprenylbenzoate => 2-Polyprenylphenol. 2-Polyprenylphenol + CO2 <=> 4-Hydroxy-3-polyprenylbenzoate (R04985, EC 4.1.1.98). Catalysed by 4-hydroxy-3-polyprenylbenzoate decarboxylase: MMF93_18990; flavin prenyltransferase: MMF93_19055.
* 2-Methoxy-6-all-trans-polyprenyl-1,4-benzoquinol => 5-Methoxy-2-methyl-3-(all-trans-polyprenyl)benzene-1,4-diol. S-Adenosyl-L-methionine + 2-Methoxy-6-all-trans-polyprenyl-1,4-benzoquinol <=> S-Adenosyl-L-homocysteine + 5-Methoxy-2-methyl-3-(all-trans-polyprenyl)benzene-1,4-diol (R09737, EC 2.1.1.201). Catalysed by demethylmenaquinone methyltransferase / 2-methoxy-6-polyprenyl-1,4-benzoquinol methylase: MMF93_19265, MMF93_31545.
* D-Fructose 6-phosphate => D-Mannose 6-phosphate. D-Mannose 6-phosphate <=> D-Fructose 6-phosphate (R00772, EC 5.3.1.8). Catalysed by mannose-6-phosphate isomerase: MMF93_00605, manA (MMF93_13245), MMF93_29795.
* D-Mannose 1-phosphate => GDP-mannose. GTP + D-Mannose 1-phosphate <=> Diphosphate + GDP-mannose (R00885, EC 2.7.7.13). Catalysed by mannose-1-phosphate guanylyltransferase: MMF93_13310.
* 7,8-Dihydroneopterin => 6-(Hydroxymethyl)-7,8-dihydropterin. 7,8-Dihydroneopterin <=> Glycolaldehyde + 6-(Hydroxymethyl)-7,8-dihydropterin (R03504, EC 4.1.2.25). Catalysed by 7,8-dihydroneopterin aldolase/epimerase/oxygenase: folB (MMF93_18540).
* 6-(Hydroxymethyl)-7,8-dihydropterin => Dihydropteroate. 6-(Hydroxymethyl)-7,8-dihydropterin + 4-Aminobenzoate <=> Dihydropteroate + H2O (R03066, EC 2.5.1.15). Catalysed by dihydropteroate synthase: folP (MMF93_18550), folP (MMF93_21745).
* 6-Hydroxymethyl-7,8-dihydropterin diphosphate => Dihydropteroate. 6-Hydroxymethyl-7,8-dihydropterin diphosphate + 4-Aminobenzoate <=> Diphosphate + Dihydropteroate (R03067, EC 2.5.1.15). Catalysed by dihydropteroate synthase: folP.
* Dihydropteroate => Dihydrofolate. ATP + Dihydropteroate + L-Glutamate <=> ADP + Orthophosphate + Dihydrofolate (R02237, EC 6.3.2.12, 6.3.2.17). Catalysed by dihydrofolate synthase / folylpolyglutamate synthase: MMF93_11160.
* D-Glucose 1-phosphate => UDP-glucose. UTP + D-Glucose 1-phosphate <=> Diphosphate + UDP-glucose (R00289, EC 2.7.7.9). Catalysed by UTP--glucose-1-phosphate uridylyltransferase: galU (MMF93_14085).
* UDP-glucose => UDP-glucuronate. UDP-glucose + H2O + 2 NAD+ <=> UDP-glucuronate + 2 NADH + 2 H+ (R00286, EC 1.1.1.22). Catalysed by UDPglucose 6-dehydrogenase: MMF93_13370.
* 2-Oxo-3-hydroxy-4-phosphobutanoate <=> O-Phospho-4-hydroxy-L-threonine. O-Phospho-4-hydroxy-L-threonine + 2-Oxoglutarate <=> 2-Oxo-3-hydroxy-4-phosphobutanoate + L-Glutamate (R05085, EC 2.6.1.52). Catalysed by phosphoserine aminotransferase: serC (MMF93_14650).
* Pyridoxine phosphate => Pyridoxal phosphate. Pyridoxine phosphate + Oxygen <=> Hydrogen peroxide + Pyridoxal phosphate (R00278, EC 1.4.3.5). Catalysed by pyridoxamine 5'-phosphate oxidase: pdxH (MMF93_14540).
* (2S)-2-Phospholactate => (2S)-Lactyl-2-diphospho-5'-guanosine. (2S)-2-Phospholactate + GTP <=> (2S)-Lactyl-2-diphospho-5'-guanosine + Diphosphate (R09397, EC 2.7.7.68). Catalysed by 2-phospho-L-lactate/phosphoenolpyruvate guanylyltransferase: cofC (MMF93_24260).
* (2S)-Lactyl-2-diphospho-5'-guanosine + 7,8-Didemethyl-8-hydroxy-5-deazariboflavin => Coenzyme F420-0. 7,8-Didemethyl-8-hydroxy-5-deazariboflavin + (2S)-Lactyl-2-diphospho-5'-guanosine <=> Coenzyme F420-0 + GMP (R09398, EC 2.7.8.28). Catalysed by LPPG:FO 2-phospho-L-lactate transferase: cofD (MMF93_13295).
* 3-Aminopropanal => beta-Alanine. 3-Aminopropanal + NAD+ + H2O <=> beta-Alanine + NADH + H+ (R00904, EC 1.2.1.3). Catalysed by aldehyde dehydrogenase (NAD+): MMF93_06640, MMF93_10115, MMF93_18480, MMF93_20855.
* 8-Amino-7-(carboxyamino)nonanoate => Dethiobiotin. 8-Amino-7-(carboxyamino)nonanoate + ATP <=> Dethiobiotin + ADP + Orthophosphate (R12934, EC 6.3.3.3). Catalysed by dethiobiotin synthetase: bioD.
* L-Glutamate => gamma-L-Glutamyl-L-cysteine. ATP + L-Glutamate + L-Cysteine <=> ADP + Orthophosphate + gamma-L-Glutamyl-L-cysteine (R00894, EC 6.3.2.2). Catalysed by glutamate---cysteine ligase: MMF93_29955, egtA (MMF93_31020).
* D-Ribose 5-phosphate + D-Glyceraldehyde 3-phosphate + L-Glutamine => Pyridoxal phosphate. D-Ribose 5-phosphate + D-Glyceraldehyde 3-phosphate + L-Glutamine <=> Pyridoxal phosphate + L-Glutamate + 3 H2O + Orthophosphate (R10089, EC 4.3.3.6). Catalysed by pyridoxal 5'-phosphate synthase pdxS subunit: pdxS (MMF93_05270); pyridoxal 5'-phosphate synthase pdxT subunit: pdxT (MMF93_05265).
* (R)-2-Hydroxybutane-1,2,4-tricarboxylate <=> Homoisocitrate (R09720, EC 4.2.1.114). Catalysed by methanogen homoaconitase small subunit: MMF93_32380.
* (R)-(Homo)2-citrate <=> (-)-threo-Iso(homo)2-citrate (R10391, EC 4.2.1.114). Catalysed by methanogen homoaconitase small subunit: MMF93_32380.
* (R)-(Homo)3-citrate <=> (-)-threo-Iso(homo)3-citrate (R10394, EC 4.2.1.114). Catalysed by methanogen homoaconitase small subunit: MMF93_32380.
* 7,8-Dihydroneopterin 3'-triphosphate => 7,8-Dihydroneopterin. 7,8-Dihydroneopterin 3'-triphosphate + 3 H2O <=> 7,8-Dihydroneopterin + 3 Orthophosphate (R04620, EC 3.1.3.1). Catalysed by alkaline phosphatase D: MMF93_03695, MMF93_24105.
* Chorismate => 4-Amino-4-deoxychorismate. Chorismate + L-Glutamine <=> 4-Amino-4-deoxychorismate + L-Glutamate (R01716, EC 2.6.1.85). Catalysed by para-aminobenzoate synthetase component II: MMF93_16820; para-aminobenzoate synthetase component I: MMF93_05375.
* Phylloquinone => Phylloquinol. Phylloquinone + NADH + H+ <=> Phylloquinol + NAD+ (R03816, EC 1.6.5.2). Catalysed by NAD(P)H dehydrogenase (quinone): MMF93_14415; NAD(P)H dehydrogenase (quinone): wrbA (MMF93_31060), wrbA (MMF93_32315).
* Heme => Heme O. Heme + H2O + trans,trans-Farnesyl diphosphate <=> Heme O + Diphosphate (R07411, EC 2.5.1.141). Catalysed by heme o synthase: MMF93_07555.
* Heme O => Heme A. Heme O + H2O + 2 Acceptor <=> Heme A + 2 Reduced acceptor (R07412, EC 1.17.99.9). Catalysed by heme a synthase: MMF93_07545.
* GTP => 7,8-Dihydroneopterin 3'-triphosphate. GTP + H2O <=> 7,8-Dihydroneopterin 3'-triphosphate + Formate (R00424, EC 3.5.4.16). Catalysed by GTP cyclohydrolase IA: folE (MMF93_18525).
* 4-Methyl-5-(2-phosphooxyethyl)thiazole + 4-Amino-5-hydroxymethyl-2-methylpyrimidine diphosphate => Thiamin monophosphate. 4-Amino-5-hydroxymethyl-2-methylpyrimidine diphosphate + 4-Methyl-5-(2-phosphooxyethyl)thiazole <=> Diphosphate + Thiamin monophosphate (R03223, EC 2.5.1.3). Catalysed by thiamine-phosphate pyrophosphorylase: thiE.
* Menaquinone => Menaquinol. Menaquinone + H+ + NADH <=> Menaquinol + NAD+ (R02964, EC 1.6.5.2). Catalysed by NAD(P)H dehydrogenase (quinone): MMF93_14415; NAD(P)H dehydrogenase (quinone): wrbA.
* NAD+ => NADP+. ATP + NAD+ <=> ADP + NADP+ (R00104, EC 2.7.1.23). Catalysed by NAD+ kinase: MMF93_06890.
* Tetrahydrofolate <=> THF-L-glutamate. ATP + Tetrahydrofolate + L-Glutamate <=> ADP + Orthophosphate + THF-L-glutamate (R00942, EC 6.3.2.17). Catalysed by dihydrofolate synthase / folylpolyglutamate synthase: MMF93_11160.
* 4-Amino-5-hydroxymethyl-2-methylpyrimidine => 4-Amino-2-methyl-5-(phosphooxymethyl)pyrimidine. ATP + 4-Amino-5-hydroxymethyl-2-methylpyrimidine <=> ADP + 4-Amino-2-methyl-5-(phosphooxymethyl)pyrimidine (R03471, EC 2.7.1.49). Catalysed by hydroxymethylpyrimidine/phosphomethylpyrimidine kinase: thiD.
* Enzyme N6-(dihydrolipoyl)lysine <=> Enzyme N6-(lipoyl)lysine. Enzyme N6-(dihydrolipoyl)lysine + NAD+ <=> Enzyme N6-(lipoyl)lysine + NADH + H+ (R07618, EC 1.8.1.4). Catalysed by dihydrolipoyl dehydrogenase: lpdA (MMF93_09020), lpdA (MMF93_26270).
* L-Methionine => S-Adenosyl-L-methionine. Orthophosphate + Diphosphate + S-Adenosyl-L-methionine <=> ATP + L-Methionine + H2O (R00177, EC 2.5.1.6). Catalysed by S-adenosylmethionine synthetase: metK (MMF93_05040).
* Nicotinamide => Nicotinate. Nicotinamide + H2O <=> Nicotinate + Ammonia (R01268, EC 3.5.1.19). Catalysed by nicotinamidase/pyrazinamidase: MMF93_12500.
* Nicotinate => Nicotinate D-ribonucleotide. Nicotinate D-ribonucleotide + Diphosphate + ADP + Orthophosphate <=> Nicotinate + 5-Phospho-alpha-D-ribose 1-diphosphate + ATP + H2O + H+ (R01724, EC 6.3.4.21). Catalysed by nicotinate phosphoribosyltransferase: MMF93_12495.
* Cob(I)alamin => Cobamide coenzyme. ATP + Cob(I)alamin <=> Triphosphate + Cobamide coenzyme (R01492, EC 2.5.1.17). Catalysed by cob(I)alamin adenosyltransferase: MMF93_23050; cob(I)alamin adenosyltransferase: cobO.
* 3-(4-Hydroxyphenyl)pyruvate => Homogentisate. 3-(4-Hydroxyphenyl)pyruvate + Oxygen <=> Homogentisate + CO2 (R02521, EC 1.13.11.27). Catalysed by 4-hydroxyphenylpyruvate dioxygenase: hppD (MMF93_12555), hppD (MMF93_31550).
* L-Cysteine => [Enzyme]-S-sulfanylcysteine. [Enzyme]-cysteine + L-Cysteine <=> [Enzyme]-S-sulfanylcysteine + L-Alanine (R07460, EC 2.8.1.7). Catalysed by cysteine desulfurase: MMF93_08925, MMF93_23890.
* Octanoic acid => [Lipoyl-carrier protein E2]-N6-octanoyl-L-lysine. ATP + Octanoic acid + Lipoyl-carrier protein E2 <=> [Lipoyl-carrier protein E2]-N6-octanoyl-L-lysine + AMP + Diphosphate (R12429, EC 6.3.1.20). Catalysed by lipoate---protein ligase: MMF93_27235.
* THF-polyglutamate <=> THF-polyglutamate. ATP + THF-polyglutamate(n) + L-Glutamate <=> ADP + Orthophosphate + THF-polyglutamate(n+1) (R04241, EC 6.3.2.17). Catalysed by dihydrofolate synthase / folylpolyglutamate synthase: MMF93_11160.

Other genes on the map
* folK (MMF93_18535): 2-amino-4-hydroxy-6-hydroxymethyldihydropteridine diphosphokinase [K00950; EC 2.7.6.3]

This pathway is Biosynthesis of cofactors - Streptomyces tubbatahanensis.
KEGG pathway stub01240

Modules complete in this genome
* Adenine ribonucleotide biosynthesis, IMP => ADP,ATP (M00049)
* Pyrimidine ribonucleotide biosynthesis, UMP => UDP/UTP,CDP/CTP (M00052)
* NAD biosynthesis, aspartate => quinolinate => NAD (M00115)
* Coenzyme A biosynthesis, pantothenate => CoA (M00120)
* Cobalamin biosynthesis, cobyrinate a,c-diamide => cobalamin (M00122)
* Biotin biosynthesis, pimeloyl-ACP/CoA => biotin (M00123)
* Siroheme biosynthesis, glutamyl-tRNA => siroheme (M00846)
* Lipoic acid biosynthesis, plants and bacteria, octanoyl-ACP => dihydrolipoyl-E2/H (M00881)
* Heme biosynthesis, bacteria, glutamyl-tRNA => coproporphyrin III => heme (M00926)
* Pyridoxal phosphate biosynthesis, R5P + glyceraldehyde-3P + glutamine => pyridoxal-P (M00916)
* Menaquinone biosynthesis, futalosine pathway (M00930)
